SRR9220356.asm1 (Gibbons-Lab/2021_microbiome_course_data): Alternate Carbon and Nitrogen source, D Amino acids Metabolism
Organism: an organism or community that the file does not name
9 reactions and 2 genes.
The model file names no subsystems; reactions are grouped by the subsystem or pathway that their identifiers have in BiGG, VMH, KEGG or MetaCyc, so a group may be only a fragment of its pathway.

1. D Amino acid dehydrogenase  val D
   FAD + H2O + D Valine + 2 H+ -> 3-Methyl-2-oxobutanoate + FADH2 + Ammonium  (cytosol)
   Genes: k141_98_722

2. D Amino acid dehydrogenase  arg D
   D-Arginine + FAD + H2O -> 2-Oxoarginine + FADH2 + Ammonium  (cytosol)
   Genes: k141_98_722

3. D Amino acid dehydrogenase  orn D
   FAD + H2O + D-Ornithine -> 5-Amino-2-oxopentanoate + FADH2 + Ammonium  (cytosol)
   Genes: k141_98_722

4. D Amino acid dehydrogenase  pro D
   FAD + D-Proline -> 1-Pyrroline-2-carboxylate + FADH2  (cytosol)
   Genes: k141_98_722

5. Delta1 piperideine 2 carboxylate reductase
   1-Pyrroline-2-carboxylate + 2 H+ + NADPH -> NADP+ + L-Proline  (cytosol)

6. D Amino acid dehydrogenase  ser D
   FAD + H2O + D-Serine -> FADH2 + Hydroxypyruvate + Ammonium  (cytosol)
   Genes: k141_98_722

7. Cysteine racemase
   L-Cysteine <-> D-Cysteine  (cytosol)
   Genes: k141_51_94

8. Methionine racemase
   L-Methionine <-> D-Methionine  (cytosol)
   Genes: k141_51_94

9. D Amino acid dehydrogenase  D met
   FAD + H2O + D-Methionine -> 2-keto-4-methylthiobutyrate + FADH2 + Ammonium  (cytosol)
   Genes: k141_98_722

Genes: k141_98_722, k141_51_94